A KEGG organism pathway
Organism: Kocuria marina subsp. indica (Prokaryotes > Bacteria > Actinomycetota > Kocuria)
Genes are placed on KEGG's reference pathway by orthology. The organism may not use every step.
Only part of this genome's gene assignments is listed here.

Reaction sequence 1 (genes listed for only part of it):
1) Sulfate => Adenylyl sulfate. ATP + Sulfate <=> Diphosphate + Adenylyl sulfate (R00529, EC 2.7.7.4). Catalysed by sulfate adenylyltransferase subunit 1: KocCE7_02720; sulfate adenylyltransferase subunit 2: cysD (KocCE7_02715).
2) Adenylyl sulfate => 3'-Phosphoadenylyl sulfate. Reaction R00509.
3) 3'-Phosphoadenylyl sulfate => Sulfite. Thioredoxin + 3'-Phosphoadenylyl sulfate <=> Thioredoxin disulfide + Sulfite + Adenosine 3',5'-bisphosphate (R02021, EC 1.8.4.8). Catalysed by phosphoadenosine phosphosulfate reductase: KocCE7_02710.
4) Sulfite => Hydrogen sulfide. Hydrogen sulfide + 6 Oxidized ferredoxin + 3 H2O <=> Sulfite + 6 Reduced ferredoxin + 6 H+ (R00859, EC 1.8.7.1). Catalysed by sulfite reductase (ferredoxin): KocCE7_02705.

Further reactions:
* Hydrogen sulfide => L-Cysteine. O-Acetyl-L-serine + Hydrogen sulfide <=> L-Cysteine + Acetate (R00897, EC 2.5.1.47). Catalysed by cysteine synthase: cysK (KocCE7_07710).

The pathway described above: Sulfur cycle - Kocuria marina subsp. indica
KEGG pathway kii01320
Class: Pathway map

Sulfur is one of the six most common chemical elements CHNOPS that constitute living organisms. This map shows a biogeochemical cycle of sulfur compounds and how different microorganisms are responsible for chemical transformations under different environments including atmospheric, hydrospheric and lithospheric environments. Details of chemical reactions and responsible enzymes are shown in map00920 for Sulfur metabolism. Here chemical transformations are represented by KEGG modules, including sulfur reduction from elemental sulfur to hydrogen sulfide by sulfur-reducing bacteria and archaea, sulfide oxidation from hydrogen sulfide to elemental sulfur by sulfur-oxidizing phototrophs, sulfur oxidataion from thiosulfate to sulfate by sulfur-oxidizing chemotrophs, dissimilatory sulfate reduction by sulfate-reducing bacteria and archaea, and assimilatory sulfate reduction by both prokaryotes and eukaryotes excluding animals.

Modules complete in this genome:
* Cysteine biosynthesis, serine => cysteine (M00021)
